Pathway: Monobactam biosynthesis - Mesorhizobium sp. PAMC28654
KEGG pathway mesi00261
Organism: Mesorhizobium sp. PAMC28654 (Prokaryotes > Bacteria > Alphaproteobacteria > Mesorhizobium)
Projected from a reference pathway through KEGG orthologs, so not all of it need apply to this organism.
Only part of this genome's gene assignments is listed here.
Class: Metabolism > Biosynthesis of other secondary metabolites

[Reactions]
- Sulfate => Adenylyl sulfate. ATP + Sulfate <=> Diphosphate + Adenylyl sulfate (R00529, EC 2.7.7.4). Catalysed by bifunctional enzyme CysN/CysC: cysN (LGH82_10455); sulfate adenylyltransferase subunit 2: cysD (LGH82_10460).
- Pyruvate + L-Aspartate 4-semialdehyde => (2S,4S)-4-Hydroxy-2,3,4,5-tetrahydrodipicolinate. L-Aspartate 4-semialdehyde + Pyruvate <=> (2S,4S)-4-Hydroxy-2,3,4,5-tetrahydrodipicolinate + H2O (R10147, EC 4.3.3.7). Catalysed by 4-hydroxy-tetrahydrodipicolinate synthase: dapA (LGH82_09850), dapA (LGH82_16720).
- (2S,4S)-4-Hydroxy-2,3,4,5-tetrahydrodipicolinate => 2,3,4,5-Tetrahydrodipicolinate. 2,3,4,5-Tetrahydrodipicolinate + NAD+ + H2O <=> (2S,4S)-4-Hydroxy-2,3,4,5-tetrahydrodipicolinate + NADH + H+ (R04198, EC 1.17.1.8). Catalysed by 4-hydroxy-tetrahydrodipicolinate reductase: dapB (LGH82_03960), dapB (LGH82_09195), dapB (LGH82_18870).
- (2S,4S)-4-Hydroxy-2,3,4,5-tetrahydrodipicolinate => 2,3,4,5-Tetrahydrodipicolinate. 2,3,4,5-Tetrahydrodipicolinate + NADP+ + H2O <=> (2S,4S)-4-Hydroxy-2,3,4,5-tetrahydrodipicolinate + NADPH + H+ (R04199, EC 1.17.1.8). Catalysed by 4-hydroxy-tetrahydrodipicolinate reductase: dapB.

[Other genes on the map]
- LGH82_20085: aspartate-semialdehyde dehydrogenase [K00133; EC 1.2.1.11]
